Pathway: Phenazine biosynthesis - Cellulomonas sp. JZ18
KEGG pathway cej00405
Organism: Cellulomonas sp. JZ18 (Prokaryotes > Bacteria > Actinomycetota > Cellulomonas)
The steps and any description are KEGG's general ones. This genome's genes are matched to them by orthology.
Only part of this genome's gene assignments is listed here.
Class: Metabolism > Biosynthesis of other secondary metabolites

Reactions
- Chorismate => Anthranilate. Chorismate + L-Glutamine <=> Anthranilate + Pyruvate + L-Glutamate (R00986, EC 4.1.3.27). Catalysed by anthranilate synthase component I: GC089_08055.
